One subsystem of Gut microbiome atlas model msp_0129, a genome-scale metabolic model of [Clostridium] sp. CAG:58 (metagenomic species pangenome msp_0129): 3 reactions.
The model file names no subsystems; reactions are grouped by the subsystem or pathway that their identifiers have in BiGG, VMH, KEGG or MetaCyc, so a group may be only a fragment of its pathway.

reaction | equation | compartment | EC | gene rule | PMID
rxn07679 | H2O + trans-2-Enoyl-OPC8-CoA => 3-Hydroxy-OPC8-CoA | cytosol | 4.2.1.17, 4.2.1.74 | - | -
rxn07683 | H2O + trans-2-Enoyl-OPC6-CoA => 3-Hydroxy-OPC6-CoA | cytosol | 4.2.1.17, 4.2.1.74 | - | -
rxn07687 | H2O + trans-2-Enoyl-OPC4-CoA => 3-Hydroxy-OPC4-CoA | cytosol | 4.2.1.17, 4.2.1.74 | - | -

Subsystem: alpha-Linolenic acid metabolism